One subsystem of 359787.11 (emmamglass/PATHGENN), a genome-scale metabolic model of Staphylococcus aureus subsp. aureus JH1: 6 reactions and 1 gene.
The model file names no subsystems; reactions are grouped by the subsystem or pathway that their identifiers have in BiGG, VMH, KEGG or MetaCyc, so a group may be only a fragment of its pathway.
Identifiers like sau:SA1864 are KEGG genes, often of other species, which seem to stand in for this genome's matching genes.

- 2-(2'-Methylthio)ethylmalate <=> 3-(2'-Methylthio)ethylmalate in the cytosol. 2-(2'-methylthio)ethylmalate hydroxymutase (EC 5.4.4.-), encoded by sau:SA1864.
- 2-(7'-Methylthio)heptylmalate <=> 3-(7'-Methylthio)heptylmalate in the cytosol. 2-(3'-methylthio)heptylmalate hydroxymutase (EC 5.4.4.-), encoded by sau:SA1864.
- 2-(4'-Methylthio)butylmalate <=> 3-(4'-Methylthio)butylmalate in the cytosol. 2-(3'-methylthio)butylmalate hydroxymutase (EC 5.4.4.-), encoded by sau:SA1864.
- 2-(5'-Methylthio)pentylmalate <=> 3-(5'-Methylthio)pentylmalate in the cytosol. 2-(3'-methylthio)pentylmalate hydroxymutase (EC 5.4.4.-), encoded by sau:SA1864.
- 2-(6'-Methylthio)hexylmalate <=> 3-(6'-Methylthio)hexylmalate in the cytosol. 2-(3'-methylthio)hexylmalate hydroxymutase (EC 5.4.4.-), encoded by sau:SA1864.
- 2-(3'-Methylthio)propylmalate <=> 3-(3'-Methylthio)propylmalate in the cytosol. 2-(3'-methylthio)propylmalate hydroxymutase (EC 5.4.4.-), encoded by sau:SA1864.

Subsystem: Glucosinolate biosynthesis